# Cardiolipin Biosynthesis CL(8:0/i-12:0/15:0/a-17:0) (PW583206)

Organism: Bos taurus
Category: Metabolic
Propagated by homology from PW379976

## Summary
Cardiolipin (CL) is an important component of the inner mitochondrial membrane where it constitutes about 20% of the total lipid composition. It is essential for the optimal function of numerous enzymes that are involved in mitochondrial energy metabolism (Wikipedia). Cardiolipin biosynthesis occurs mainly in the mitochondria, but there also exists an alternative synthesis route for CDP-diacylglycerol that takes place in the endoplasmic reticulum. This second route may supplement this pathway. All membrane-localized enzymes are coloured dark green in the image. First, dihydroxyacetone phosphate (or glycerone phosphate) from glycolysis is used by the cytosolic enzyme glycerol-3-phosphate dehydrogenase [NAD(+)] to synthesize sn-glycerol 3-phosphate. Second, the mitochondrial outer membrane enzyme glycerol-3-phosphate acyltransferase esterifies an acyl-group to the sn-1 position of sn-glycerol 3-phosphate to form 1-acyl-sn-glycerol 3-phosphate (lysophosphatidic acid or LPA). Third, the enzyme 1-acyl-sn-glycerol-3-phosphate acyltransferase converts LPA into phosphatidic acid (PA or 1,2-diacyl-sn-glycerol 3-phosphate) by esterifying an acyl-group to the sn-2 position of the glycerol backbone. PA is then transferred to the inner mitochondrial membrane to continue cardiolipin synthesis. Fourth, magnesium-dependent phosphatidate cytidylyltransferase catalyzes the conversion of PA into CDP-diacylglycerol. Fifth, CDP-diacylglycerol--glycerol-3-phosphate 3-phosphatidyltransferase synthesizes phosphatidylglycerophosphate (PGP). Sixth, phosphatidylglycerophosphatase and protein-tyrosine phosphatase dephosphorylates PGP to form phosphatidylglycerol (PG). Last, cardiolipin synthase catalyzes the synthesis of cardiolipin by transferring a phosphatidyl group from a second CDP-diacylglycerol to PG. It requires a divalent metal cation cofactor.

## Proteins
Glycerol-3-phosphate dehydrogenase [NAD(+)], cytoplasmic (GPD1, Q5EA88); Glycerol-3-phosphate dehydrogenase [NAD(+)], cytoplasmic (GPD1, Q2HJE6); Phosphatidate cytidylyltransferase 2 (CDS2, A0JNC1); CDP-diacylglycerol--glycerol-3-phosphate 3-phosphatidyltransferase, mitochondrial (PGS1, Q2KJ28); Glycerol-3-phosphate acyltransferase; 1-Acyl-sn-glycerol-3-phosphate acyltransferase epsilon; Phosphatidylglycerophosphatase and protein-tyrosine phosphatase 1; Cardiolipin synthase

## Genes in the diagram
GPAM, AGPAT4, PTPMT1, CRLS1

## Metabolites
Coenzyme A; Cytidine monophosphate; Cytidine triphosphate; Dihydroxyacetone phosphate; Glycerol 3-phosphate; Hydrogen Ion; Isododecanoyl-CoA; LysoPA(8:0/0:0); NAD; NADH; Octanoyl-CoA; PA(8:0/i-12:0); PG(16:0/16:0); Phosphate; Pyrophosphate; Water

## Reactions among these elements
1. Dihydroxyacetone phosphate + NADH => Glycerol 3-phosphate + NAD; catalysed by Glycerol-3-phosphate dehydrogenase [NAD(+)], cytoplasmic (GPD1)
2. Octanoyl-CoA + Glycerol 3-phosphate => Coenzyme A + LysoPA(8:0/0:0); catalysed by Glycerol-3-phosphate acyltransferase (GNPAT)
3. LysoPA(8:0/0:0) + Isododecanoyl-CoA => Coenzyme A + PA(8:0/i-12:0); catalysed by 1-Acyl-sn-glycerol-3-phosphate acyltransferase epsilon